RNA degradation - Pseudomonas sp. NyZ201
KEGG pathway psny03018
Organism: Pseudomonas sp. NyZ201 (Prokaryotes > Bacteria > other Gammaproteobacteria > Pseudomonas)
Projected from a reference pathway through KEGG orthologs, so not all of it need apply to this organism.
Only part of this genome's gene assignments is listed here.
Class: Genetic Information Processing > Folding, sorting and degradation

The correct processing, quality control and turnover of cellular RNA molecules are critical to many aspects in the expression of genetic information. In eukaryotes, two major pathways of mRNA decay exist and both pathways are initiated by poly(A) shortening of the mRNA. In the 5' to 3' pathway, this is followed by decapping which then permits the 5' to 3' exonucleolytic degradation of transcripts. In the 3' to 5' pathway, the exosome, a large multisubunit complex, plays a key role. The exosome exists in archaeal cells, too. In bacteria, endoribonuclease E, a key enzyme involved in RNA decay and processing, organizes a protein complex called degradosome. RNase E or R interacts with the phosphate-dependent exoribonuclease polynucleotide phosphorylase, DEAD-box helicases, and additional factors in the RNA-degrading complex.

## Genes
- ppk1 (ACPFMA_00955): polyphosphate kinase [K00937; EC 2.7.4.1]
- pnp (ACPFMA_04135): polyribonucleotide nucleotidyltransferase [K00962; EC 2.7.7.8]
- eno (ACPFMA_22570): enolase 1/2/3 [K01689; EC 4.2.1.11]
- rho (ACPFMA_00970): transcription termination factor Rho [K03628]
- recQ (ACPFMA_20490): ATP-dependent DNA helicase RecQ [K03654; EC 5.6.2.4]
- hfq (ACPFMA_26100): host factor-I protein [K03666]
- rhlB (ACPFMA_05120): ATP-dependent RNA helicase RhlB [K03732; EC 5.6.2.7]
- dnaK (ACPFMA_04025): molecular chaperone DnaK [K04043]
- groL (ACPFMA_05445): chaperonin GroEL [K04077; EC 5.6.1.7]
- rne (ACPFMA_08005): ribonuclease E [K08300; EC 3.1.26.12]
- ACPFMA_26560: DEAD/DEAH box helicase [K11927; EC 5.6.2.7]
- rnr (ACPFMA_26045): ribonuclease R [K12573; EC 3.1.13.1]
- ppk2 (ACPFMA_27020): polyphosphate kinase [K22468; EC 2.7.4.34]
